Glycerolipid metabolism in an organism or community that the file does not name
Subsystem of Unconfirmed_Organism:_Genus_species_SEED_model (diCenzo-GC/M14_genome_analyses), a genome-scale metabolic model of an organism or community that the file does not name. It holds 5 reactions and 38 genes.
The model file names no subsystems; reactions are grouped by the subsystem or pathway that their identifiers have in BiGG, VMH, KEGG or MetaCyc, so a group may be only a fragment of its pathway.

1. 1 acylglycerol acylhydrolase, EC 3.1.1.23, 3.1.1.79
   H2O + Glyceride ⇌ Carboxylic acid + H+ + Glycerol  (cytosol_0)
   Genes: CDS_1700

2. ATP:glycerol 3-phosphotransferase, EC 2.7.1.30
   ATP + Glycerol ⇌ ADP + H+ + Glycerol-3-phosphate  (cytosol_0)
   Genes: CDS_1759 or CDS_6262 or BLJAPNOD_06348 or BLJAPNOD_01791 or CDS_6054 or BLJAPNOD_06140

3. Glycerol:NAD+ oxidoreductase, EC 1.1.1.-, 1.1.1.1, 1.1.1.21
   NAD + Glycerol ⇌ NADH + H+ + D-Glyceraldehyde  (cytosol_0)
   Genes: BLJAPNOD_06267 or BLJAPNOD_06103 or BLJAPNOD_03680 or BLJAPNOD_02508 or BLJAPNOD_01367 or BLJAPNOD_02048 or CDS_3869 or CDS_3611 or BLJAPNOD_03941 or BLJAPNOD_01679

4. D-Glyceraldehyde:NAD+ oxidoreductase, EC 1.2.1.3
   H2O + NAD + D-Glyceraldehyde → NADH + 2 H+ + Glycerate  (cytosol_0)
   Genes: BLJAPNOD_00922 or BLJAPNOD_01465 or BLJAPNOD_04140 or BLJAPNOD_01875 or BLJAPNOD_01612 or BLJAPNOD_02047 or BLJAPNOD_05963 or BLJAPNOD_06325 or BLJAPNOD_05671 or BLJAPNOD_06151 or BLJAPNOD_01502 or BLJAPNOD_04732 or BLJAPNOD_01004 or BLJAPNOD_06958

5. ATP:glycerone phosphotransferase, EC 2.7.1.29
   ATP + Glycerone ⇌ ADP + H+ + Glycerone-phosphate  (cytosol_0)
   Genes: (BLJAPNOD_04903 or BLJAPNOD_06193) or (BLJAPNOD_05876 or BLJAPNOD_05874) or (BLJAPNOD_05085 or BLJAPNOD_05877 or BLJAPNOD_05875)

Genes: CDS_1700, CDS_1759, CDS_6262, BLJAPNOD_06348, BLJAPNOD_01791, CDS_6054, BLJAPNOD_06140, BLJAPNOD_06267, BLJAPNOD_06103, BLJAPNOD_03680, BLJAPNOD_02508, BLJAPNOD_01367, BLJAPNOD_02048, CDS_3869, CDS_3611, BLJAPNOD_03941, BLJAPNOD_01679, BLJAPNOD_04903, BLJAPNOD_06193, BLJAPNOD_05876, BLJAPNOD_05874, BLJAPNOD_05085, BLJAPNOD_05877, BLJAPNOD_05875, BLJAPNOD_00922, BLJAPNOD_01465, BLJAPNOD_04140, BLJAPNOD_01875, BLJAPNOD_01612, BLJAPNOD_02047, BLJAPNOD_05963, BLJAPNOD_06325, BLJAPNOD_05671, BLJAPNOD_06151, BLJAPNOD_01502, BLJAPNOD_04732, BLJAPNOD_01004, BLJAPNOD_06958